Lactobacillus reuteri strain KLR2006 (Tjmoutinho/Lactobacillus): Anthocyanin biosynthesis
Organism: Limosilactobacillus reuteri
6 reactions and 1 gene.
The model file names no subsystems; reactions are grouped by the subsystem or pathway that their identifiers have in BiGG, VMH, KEGG or MetaCyc, so a group may be only a fragment of its pathway.

1. hydroxycinnamoyl-CoA:anthocyanidin 3,5-diglucoside 5-O-glucoside-6'''-O-hydroxycinnamoyltransferase (rxn07670_c), EC 2.3.1.153
   4-Coumaroyl-CoA + Pelargonin ⇌ CoA + Pelargonidin 3-O-beta-D-glucoside 5-O-(6-coumaroyl-beta-D-glucoside)  (cytosol)
   Genes: 1598_._306_._peg_._249

2. hydroxycinnamoyl-CoA:anthocyanidin 3,5-diglucoside 5-O-glucoside-6'''-O-hydroxycinnamoyltransferase (rxn07721_c), EC 2.3.1.153
   Caffeoyl-CoA + Cyanin ⇌ CoA + Cyanidin 3-glucoside 5-caffeoylglucoside  (cytosol)
   Genes: 1598_._306_._peg_._249

3. hydroxycinnamoyl-CoA:anthocyanidin 3,5-diglucoside 5-O-glucoside-6'''-O-hydroxycinnamoyltransferase (rxn07734_c), EC 2.3.1.153
   Caffeoyl-CoA + Delphin ⇌ CoA + Delphinidin 3-glucoside 5-caffoyl-glucoside  (cytosol)
   Genes: 1598_._306_._peg_._249

4. hydroxycinnamoyl-CoA:anthocyanidin 3,5-diglucoside 5-O-glucoside-6'''-O-hydroxycinnamoyltransferase (rxn07673_c), EC 2.3.1.153
   4-Coumaroyl-CoA + Delphin ⇌ CoA + Delphinidin 3-O-beta-D-glucoside 5-O-(6-coumaroyl-beta-D-glucoside)  (cytosol)
   Genes: 1598_._306_._peg_._249

5. hydroxycinnamoyl-CoA:anthocyanidin 3,5-diglucoside 5-O-glucoside-6'''-O-hydroxycinnamoyltransferase (rxn07720_c), EC 2.3.1.153
   Caffeoyl-CoA + Pelargonin ⇌ CoA + Pelargonidin 3-glucoside 5-caffeoylglucoside  (cytosol)
   Genes: 1598_._306_._peg_._249

6. hydroxycinnamoyl-CoA:anthocyanidin 3,5-diglucoside 5-O-glucoside-6'''-O-hydroxycinnamoyltransferase (rxn07672_c), EC 2.3.1.153
   4-Coumaroyl-CoA + Cyanin ⇌ CoA + Cyanidin 3-O-beta-D-glucoside 5-O-(6-coumaroyl-beta-D-glucoside)  (cytosol)
   Genes: 1598_._306_._peg_._249